One subsystem of Alcanivorax-pacificus (paromita98/RECONSTRUCTION-OF-GENOME-SCALE-METABOLIC-MODEL), a genome-scale metabolic model of Isoalcanivorax pacificus: 13 reactions and 4 genes.

1. ATP:acetate phosphotransferase, EC 2.7.2.15, 2.7.2.1
   ATP + Acetate <-> ADP + Acetylphosphate  (cytosol)
   Genes: NZ_CP004387_1_867508_866345

2. acetyl-CoA:phosphate acetyltransferase, EC 2.3.1.8
   Phosphate + Acetyl-CoA <-> CoA + Acetylphosphate  (cytosol)

3. 5,10-methylenetetrahydrofolate:NADP+ oxidoreductase, EC 1.5.1.5
   NADP + 5-10-Methylenetetrahydrofolate <-> NADPH + 5-10-Methenyltetrahydrofolate  (cytosol)
   Genes: NZ_CP004387_1_2198625_2199458

4. 5,10-Methenyltetrahydrofolate 5-hydrolase(decyclizing), EC 3.5.4.9
   H2O + 5-10-Methenyltetrahydrofolate <-> H+ + 10-Formyltetrahydrofolate  (cytosol)
   Genes: NZ_CP004387_1_2198625_2199458

5. 10-Formyltetrahydrofolate amidohydrolase, EC 3.5.1.10
   H2O + 10-Formyltetrahydrofolate -> H+ + Formate + Tetrahydrofolate  (cytosol)
   Genes: NZ_CP004387_1_2431917_2431069

6. 5,10-Methylenetetrahydrofolate:glycine hydroxymethyltransferase, EC 2.1.2.1
   H2O + Glycine + 5-10-Methylenetetrahydrofolate <-> L-Serine + Tetrahydrofolate  (cytosol)
   Genes: NZ_CP004387_1_3508353_3507109

7. L-serine ammonia-lyase, EC 4.3.1.19, 4.2.1.16
   L-Serine -> NH3 + Pyruvate  (cytosol)

8. pyruvate ferredoxin oxidoreductase, EC 1.2.7.1, 1.2.7.2
   H+ + CO2 + Acetyl-CoA + 2 Reducedferredoxin <-> Pyruvate + CoA + 2 Oxidizedferredoxin  (cytosol)

9. PDH2, EC 1.2.7.1, 1.2.7.2
   2 H+ + Pyruvate + CoA + FMN -> CO2 + Acetyl-CoA + FMNH2  (cytosol)

10. 2-oxobutanoate:ferredoxin 2-oxidoreductase (CoA-propionylating), EC 1.2.7.1, 1.2.7.2
   CoA + 2-Oxobutyrate + 2 Oxidizedferredoxin -> H+ + CO2 + Propionyl-CoA + 2 Reducedferredoxin  (cytosol)

11. L-Serine hydro-lyase (deaminating), EC 4.3.1.17, 4.2.1.13
   L-Serine <-> H2O + Dehydroalanine  (cytosol)

12. 2-Aminoacrylate aminohydrolase, EC 4.3.1.17, 4.2.1.13
   H2O + Dehydroalanine -> NH3 + Pyruvate  (cytosol)

13. 5,10-methylenetetrahydromethanopterin:glycine hydroxymethyltransferase, EC 2.1.2.1
   L-Serine + H4MPT -> H2O + Glycine + 5,10-Methylenetetrahydromethanopterin  (cytosol)
   Genes: NZ_CP004387_1_3508353_3507109 Closed in the default model.

Genes: NZ_CP004387_1_867508_866345, NZ_CP004387_1_2431917_2431069, NZ_CP004387_1_3508353_3507109, NZ_CP004387_1_2198625_2199458

Subsystem: purine nucleobases degradation II (anaerobic)